SRR9275434.asm1 (Gibbons-Lab/2021_microbiome_course_data): Sterol Biosynthesis
Organism: an organism or community that the file does not name
4 reactions and 1 gene.
The model file names no subsystems; reactions are grouped by the subsystem or pathway that their identifiers have in BiGG, VMH, KEGG or MetaCyc, so a group may be only a fragment of its pathway.

1. Hydroxymethylglutaryl CoA reductase, EC 1.1.1.34
   CoA + R Mevalonate + 2 NADP+ ⇌ 2 H+ + Hydroxymethylglutaryl CoA + 2 NADPH  (cytosol)

2. Mevalonate kinase  atp, EC 2.7.1.36
   ATP + R Mevalonate → R 5 Phosphomevalonate + ADP + H+  (cytosol)
   Genes: k141_78_9

3. Phosphomevalonate kinase, EC 2.7.4.2
   R 5 Phosphomevalonate + ATP → R 5 Diphosphomevalonate + ADP  (cytosol)

4. Diphosphomevalonate decarboxylase, EC 4.1.1.33
   R 5 Diphosphomevalonate + ATP → ADP + CO2 + Isopentenyl diphosphate + Phosphate  (cytosol)